bin10.fa_assembly.RAST.mdl (vicru93/Community-scale-metabolic-modelling-in-AD): Pentose and glucuronate interconversions
Organism: an organism or community that the file does not name
17 reactions and 27 genes.
The model file names no subsystems; reactions are grouped by the subsystem or pathway that their identifiers have in BiGG, VMH, KEGG or MetaCyc, so a group may be only a fragment of its pathway.

1. UDP-glucose:NAD+ 6-oxidoreductase (rxn00211_c0), EC 1.1.1.22
   H2O + 2 NAD + UDP-glucose <-> 2 NADH + 3 H+ + UDPglucuronate  (cytosol)
   Genes: bin10.fa_assembly.RAST.CDS.1205_mRNA and bin10.fa_assembly.RAST.CDS.1205
   Rhea 23597, 23599; KEGG R00286; MetaNetX MNXR105063

2. ATP:D-ribulose 5-phosphotransferase (rxn01114_c0), EC 2.7.1.16, 2.7.1.47
   ATP + D-Ribulose -> ADP + H+ + D-Ribulose5-phosphate  (cytosol)
   Genes: bin10.fa_assembly.RAST.CDS.1559 and bin10.fa_assembly.RAST.CDS.1559_mRNA
   Rhea 17604; KEGG R01526; MetaNetX MNXR103432

3. 5-Dehydro-4-deoxy-D-glucuronate ketol-isomerase (rxn03043_c0), EC 5.3.1.17
   5-Dehydro-4-deoxy-D-glucuronate <-> 2,5-Diketo-3-deoxy-D-gluconate  (cytosol)
   Genes: bin10.fa_assembly.RAST.CDS.626 and bin10.fa_assembly.RAST.CDS.626_mRNA
   KEGG R04383; MetaNetX MNXR108856

4. 2-Dehydro-3-deoxy-D-gluconate:NAD+ 5-oxidoreductase (rxn01124_c0), EC 1.1.1.127, 1.1.1.125
   NAD + 2-keto-3-deoxygluconate <-> NADH + H+ + 2,5-Diketo-3-deoxy-D-gluconate  (cytosol)
   Genes: bin10.fa_assembly.RAST.CDS.625
   Rhea 24235; KEGG R01542; MetaNetX MNXR139051

5. D-xylose aldose-ketose-isomerase (rxn01044_c0), EC 5.3.1.5
   Xylose <-> D-Lyxulose  (cytosol)
   Genes: bin10.fa_assembly.RAST.CDS.1491
   Rhea 22819; KEGG R01432; MetaNetX MNXR105253, MNXR141878

6. ATP:D-xylulose 5-phosphotransferase (rxn01199_c0), EC 2.7.1.17
   ATP + D-Lyxulose -> ADP + H+ + D-Xylulose5-phosphate  (cytosol)
   Genes: bin10.fa_assembly.RAST.CDS.1490_mRNA and bin10.fa_assembly.RAST.CDS.1490
   Rhea 10967, 10965; KEGG R01639; MetaNetX MNXR105255

7. L-ribulose-5-phosphate 4-epimerase (rxn04082_c0), EC 5.1.3.4
   L-ribulose-5-phosphate <-> D-Xylulose5-phosphate  (cytosol)
   Genes: bin10.fa_assembly.RAST.CDS.1557 and bin10.fa_assembly.RAST.CDS.1557_mRNA
   Rhea 22371; KEGG R05850; MetaNetX MNXR103434

8. D-Galacturonate aldose-ketose-isomerase (rxn01457_c0), EC 5.3.1.12
   D-Galacturonate <-> D-Tagaturonate  (cytosol)
   Genes: bin10.fa_assembly.RAST.CDS.630 and bin10.fa_assembly.RAST.CDS.630_mRNA
   Rhea 27705; KEGG R01983; MetaNetX MNXR100469, MNXR115902

9. D-Galacturonate aldose-ketose-isomerase (rxn15293_c0), EC 5.3.1.12
   galacturonate <-> D-Tagaturonate  (cytosol)
   Genes: bin10.fa_assembly.RAST.CDS.630 and bin10.fa_assembly.RAST.CDS.630_mRNA
   KEGG R01983

10. ATP:L-xylulose 1-phosphotransferase (rxn01390_c0), EC 2.7.1.5
   ATP + L-Lyxulose -> ADP + H+ + L-Xylulose 1-phosphate  (cytosol)
   Genes: bin10.fa_assembly.RAST.CDS.1500 and bin10.fa_assembly.RAST.CDS.1500_mRNA
   KEGG R01902; MetaNetX MNXR139076

11. D-Mannonate:NAD+ 5-oxidoreductase (rxn01775_c0), EC 1.1.1.57
   NAD + D-Mannonate <-> NADH + H+ + D-Fructuronate  (cytosol)
   Genes: bin10.fa_assembly.RAST.CDS.632 and bin10.fa_assembly.RAST.CDS.632_mRNA
   KEGG R02454; MetaNetX MNXR101389

12. D-glucuronate aldose-ketose-isomerase (rxn01080_c0), EC 5.3.1.12
   Glucuronate <-> D-Fructuronate  (cytosol)
   Genes: bin10.fa_assembly.RAST.CDS.630 and bin10.fa_assembly.RAST.CDS.630_mRNA
   KEGG R01482; MetaNetX MNXR115923, MNXR100468

13. L-Arabitol:NADP+ 1-oxidoreductase (rxn01291_c0), EC 1.1.1.21
   NADP + L-Lyxitol <-> NADPH + H+ + L-Arabinose  (cytosol)
   Genes: bin10.fa_assembly.RAST.CDS.386_mRNA and bin10.fa_assembly.RAST.CDS.386 and bin10.fa_assembly.RAST.CDS.776 and bin10.fa_assembly.RAST.CDS.776_mRNA
   Rhea 25232, 25228; KEGG R01759; MetaNetX MNXR140856, MNXR107158

14. L-Arabinose aldose-ketose-isomerase (rxn01292_c0), EC 5.3.1.4
   L-Arabinose <-> L-Ribulose  (cytosol)
   Genes: bin10.fa_assembly.RAST.CDS.1558 and bin10.fa_assembly.RAST.CDS.1558_mRNA
   Rhea 14824; KEGG R01761; MetaNetX MNXR107160, MNXR140013

15. ATP:L-ribulose 5-phosphotransferase (rxn01763_c0), EC 2.7.1.16
   ATP + L-Ribulose -> ADP + H+ + L-ribulose-5-phosphate  (cytosol)
   Genes: bin10.fa_assembly.RAST.CDS.1559 and bin10.fa_assembly.RAST.CDS.1559_mRNA
   Rhea 22075, 22073; KEGG R02439; MetaNetX MNXR103433

16. D-mannonate hydro-lyase (rxn03885_c0), EC 4.2.1.8
   D-Mannonate -> H2O + 2-keto-3-deoxygluconate  (cytosol)
   Genes: bin10.fa_assembly.RAST.CDS.1489 and bin10.fa_assembly.RAST.CDS.1489_mRNA
   Rhea 20098, 20100; KEGG R05606; MetaNetX MNXR138624

17. L-lyxose aldose-ketose-isomerase (rxn01394_c0), EC 5.3.1.-
   L-Lyxulose <-> L-Lyxose  (cytosol)
   Genes: bin10.fa_assembly.RAST.CDS.1501
   KEGG R01906; MetaNetX MNXR138561